One subsystem of bin_005 (David-Lee86/min-com-choc), a genome-scale metabolic model of an organism or community that the file does not name: 6 reactions and 8 genes.

1. GDP diphosphokinase
   ATP + GDP → AMP + ppGpp + H+  (cytosol)
   Genes: (bin_005_contig6_69058_69405_+) or (bin_005_contig21_31859_32392_+) or (bin_005_contig21_32476_34095_+)

2. guanosine-3',5'-bis(diphosphate) 3'-diphosphatase
   ppGpp + H2O → diphosphate + GDP  (cytosol)
   Genes: (bin_005_contig6_69058_69405_+) or (bin_005_contig21_31859_32392_+) or (bin_005_contig21_32476_34095_+)

3. ATP:GTP 3'-pyrophosphotransferase
   ATP + GTP → pppGpp + AMP + H+  (cytosol)
   Genes: (bin_005_contig6_69058_69405_+) or (bin_005_contig21_31859_32392_+) or (bin_005_contig21_32476_34095_+)

4. guanosine-3',5'-bis(diphosphate) 3'-diphosphatase
   pppGpp + H2O → GTP + diphosphate  (cytosol)
   Genes: (bin_005_contig6_69058_69405_+) or (bin_005_contig21_31859_32392_+) or (bin_005_contig21_32476_34095_+)

5. Guanosine 3'-diphosphate 5'-triphosphate 5'-phosphohydrolase
   H2O + pppGpp → H+ + phosphate + ppGpp  (cytosol)
   Genes: (bin_005_contig14_19033_19677_+) or (bin_005_contig14_15419_16897_+) or (bin_005_contig23_82487_83410_-) or (bin_005_contig14_19734_20003_+)

6. ATP:nucleoside-diphosphate phosphatransferase
   ATP + GDP → ADP + GTP  (cytosol)
   Genes: bin_005_contig35_62637_63056_+

Subsystem: ppGpp biosynthesis